One subsystem of BIGb0393 (Mvgnu/glyclact), a genome-scale metabolic model of an organism or community that the file does not name: 155 reactions and 137 genes.
The model file names no subsystems; reactions are grouped by the subsystem or pathway that their identifiers have in BiGG, VMH, KEGG or MetaCyc, so a group may be only a fragment of its pathway.

1. 2  hydroxymethyl phenol transport inout via proton symport
   2 Hydroxymethyl phenol [extracellular space] + H+ [extracellular space] <=> 2 Hydroxymethyl phenol [cytosol] + H+ [cytosol]
   MetaNetX MNXR94804

2. 2 Phosphoglycolate transport inout via proton symport
   2-Phosphoglycolate [extracellular space] + H+ [extracellular space] <=> 2-Phosphoglycolate [cytosol] + H+ [cytosol]
   MetaNetX MNXR94822

3. 4-hydroxy-L-threonine transport
   4-Hydroxy-L-threonine [extracellular space] <=> 4-Hydroxy-L-threonine [periplasm]
   Genes: MLEJPJDI_00621 or MLEJPJDI_02880 or MLEJPJDI_03424
   MetaNetX MNXR95025

4. Dipeptide transport via ABC system ala-gln
   Ala-Gln [extracellular space] + ATP [cytosol] + H2O [cytosol] => ADP [cytosol] + Ala-Gln [cytosol] + H+ [cytosol] + Phosphate [cytosol]

5. Dipeptide transport via ABC system ala-gly
   L-alanylglycine [extracellular space] + ATP [cytosol] + H2O [cytosol] => ADP [cytosol] + L-alanylglycine [cytosol] + H+ [cytosol] + Phosphate [cytosol]

6. Dipeptide transport via ABC system ala-his
   Ala-His [extracellular space] + ATP [cytosol] + H2O [cytosol] => ADP [cytosol] + Ala-His [cytosol] + H+ [cytosol] + Phosphate [cytosol]

7. Dipeptide transport via ABC system ala-leu
   Ala-Leu [extracellular space] + ATP [cytosol] + H2O [cytosol] => ADP [cytosol] + Ala-Leu [cytosol] + H+ [cytosol] + Phosphate [cytosol]

8. Dipeptide transport via ABC system ala-thr
   Ala-L-Thr-L [extracellular space] + ATP [cytosol] + H2O [cytosol] => ADP [cytosol] + Ala-L-Thr-L [cytosol] + H+ [cytosol] + Phosphate [cytosol]

9. L-alanine transport via ABC system
   L-Alanine [extracellular space] + ATP [cytosol] + H2O [cytosol] => ADP [cytosol] + L-Alanine [cytosol] + H+ [cytosol] + Phosphate [cytosol]
   Genes: MLEJPJDI_01238 or MLEJPJDI_03126 or MLEJPJDI_03127 or MLEJPJDI_04611
   MetaNetX MNXR95703

10. L-arabinose transport via proton symport
   L-Arabinose [extracellular space] + H+ [extracellular space] => L-Arabinose [cytosol] + H+ [cytosol]
   Genes: MLEJPJDI_02359 or MLEJPJDI_02734
   MetaNetX MNXR95936

11. L arginine phosphate transport inout via proton symport
   L Arginine phosphate [extracellular space] + H+ [extracellular space] <=> L Arginine phosphate [cytosol] + H+ [cytosol]
   MetaNetX MNXR95947

12. L-aspartate transport via ABC system, EC 3.6.3.21
   L-Aspartate [extracellular space] + ATP [cytosol] + H2O [cytosol] => ADP [cytosol] + L-Aspartate [cytosol] + H+ [cytosol] + Phosphate [cytosol]
   Genes: MLEJPJDI_01238 or MLEJPJDI_02396 or MLEJPJDI_03126 or MLEJPJDI_03127 or MLEJPJDI_04611 or (MLEJPJDI_02396 and MLEJPJDI_04612)
   Rhea 29039, 29040; MetaNetX MNXR96103

13. L aspartate reversible transport via proton symport
   L-Aspartate [extracellular space] + H+ [extracellular space] => L-Aspartate [cytosol] + H+ [cytosol]
   Genes: MLEJPJDI_02342
   MetaNetX MNXR96106

14. Butanesulfonate transport via ABC system
   ATP [cytosol] + Butanesulfonate [extracellular space] + H2O [cytosol] => ADP [cytosol] + Butanesulfonate [cytosol] + H+ [cytosol] + Phosphate [cytosol]
   Genes: MLEJPJDI_04342 and MLEJPJDI_04344
   MetaNetX MNXR96350

15. Citrulline reversible transport via proton symport
   L-Citrulline [extracellular space] + H+ [extracellular space] => L-Citrulline [cytosol] + H+ [cytosol]
   MetaNetX MNXR96737

16. Chromate transport out via proton antiport
   Chromate [cytosol] + H+ [extracellular space] => Chromate [extracellular space] + H+ [cytosol]
   MetaNetX MNXR96913

17. Cytosine transport in via proton symport
   Cytosine [extracellular space] + H+ [extracellular space] => Cytosine [cytosol] + H+ [cytosol]
   Genes: MLEJPJDI_03954
   Rhea 29935, 29936; MetaNetX MNXR96929

18. L-cysteine transport via ABC system, EC 3.6.3.21
   ATP [cytosol] + L-Cysteine [extracellular space] + H2O [cytosol] => ADP [cytosol] + L-Cysteine [cytosol] + H+ [cytosol] + Phosphate [cytosol]
   Genes: MLEJPJDI_01238 or MLEJPJDI_03126 or MLEJPJDI_03127 or MLEJPJDI_04611 or (MLEJPJDI_01136 and MLEJPJDI_02851 and MLEJPJDI_03291)
   Rhea 29783, 29784; MetaNetX MNXR97025

19. Major Facilitator(MFS) TCDB:2.A.1.14.6
   Chloride [extracellular space] <=> Chloride [cytosol]
   Genes: MLEJPJDI_01435
   Rhea 29823, 29824; MetaNetX MNXR96797

20. Copper transport via ABC system, EC 3.6.3.4
   ATP [cytosol] + Copper [extracellular space] + H2O [cytosol] => ADP [cytosol] + Copper [cytosol] + H+ [cytosol] + Phosphate [cytosol]
   Rhea 10376, 10377; MetaNetX MNXR96952

21. Dodecanoate transport via proton symport
   Dodecanoate (n-C12:0) [periplasm] + H+ [periplasm] => Dodecanoate (n-C12:0) [cytosol] + H+ [cytosol]
   Genes: MLEJPJDI_00712
   MetaNetX MNXR97210

22. Dipeptide transport via ABC system  ala asp
   Ala L asp L [extracellular space] + ATP [cytosol] + H2O [cytosol] => ADP [cytosol] + Ala L asp L [cytosol] + H+ [cytosol] + Phosphate [cytosol]
   Genes: MLEJPJDI_01773 and MLEJPJDI_03942
   Rhea 37263, 37264; MetaNetX MNXR97467

23. Dipeptide transport via ABC system  gly glu
   ATP [cytosol] + Gly glu L [extracellular space] + H2O [cytosol] => ADP [cytosol] + Gly glu L [cytosol] + H+ [cytosol] + Phosphate [cytosol]
   Genes: MLEJPJDI_01773 and MLEJPJDI_03942
   MetaNetX MNXR97468

24. Dipeptide transport via ABC system  met ala
   ATP [cytosol] + H2O [cytosol] + Met L ala L C8H16N2O3S [extracellular space] => ADP [cytosol] + H+ [cytosol] + Met L ala L C8H16N2O3S [cytosol] + Phosphate [cytosol]
   Genes: MLEJPJDI_01773 and MLEJPJDI_03942
   MetaNetX MNXR97470

25. Dipeptide transport via ABC system  gly asp
   ATP [cytosol] + Gly asp L [extracellular space] + H2O [cytosol] => ADP [cytosol] + Gly asp L [cytosol] + H+ [cytosol] + Phosphate [cytosol]
   Genes: MLEJPJDI_01773 and MLEJPJDI_03942
   MetaNetX MNXR142734

26. Dipeptide transport via ABC system  gly pro L
   ATP [cytosol] + Gly pro L C7H12N2O3 [extracellular space] + H2O [cytosol] => ADP [cytosol] + Gly pro L C7H12N2O3 [cytosol] + H+ [cytosol] + Phosphate [cytosol]
   Genes: MLEJPJDI_01773 and MLEJPJDI_03942
   MetaNetX MNXR97472

27. Dipeptide transport via ABC system  cgly
   ATP [cytosol] + Cys Gly [extracellular space] + H2O [cytosol] => ADP [cytosol] + Cys Gly [cytosol] + H+ [cytosol] + Phosphate [cytosol]
   Genes: MLEJPJDI_01773 and MLEJPJDI_03942
   MetaNetX MNXR96656

28. Dipeptide transport via ABC system  ala glu
   Ala L glu L [extracellular space] + ATP [cytosol] + H2O [cytosol] => ADP [cytosol] + Ala L glu L [cytosol] + H+ [cytosol] + Phosphate [cytosol]
   Genes: MLEJPJDI_01773 and MLEJPJDI_03942
   MetaNetX MNXR97474

29. Dipeptide transport via ABC system  gly asn
   ATP [cytosol] + Gly asn L [extracellular space] + H2O [cytosol] => ADP [cytosol] + Gly asn L [cytosol] + H+ [cytosol] + Phosphate [cytosol]
   Genes: MLEJPJDI_01773 and MLEJPJDI_03942
   MetaNetX MNXR97479

30. 1-deoxy-d-xyluose transport
   1-deoxy-D-xylulose [extracellular space] <=> 1-deoxy-D-xylulose [periplasm]
   Genes: MLEJPJDI_00621 or MLEJPJDI_02880 or MLEJPJDI_03424
   Rhea 28446, 28447; MetaNetX MNXR97833

31. Ethanesulfonate transport via ABC system
   ATP [cytosol] + Ethanesulfonate [extracellular space] + H2O [cytosol] => ADP [cytosol] + Ethanesulfonate [cytosol] + H+ [cytosol] + Phosphate [cytosol]
   Genes: MLEJPJDI_04342 and MLEJPJDI_04344
   MetaNetX MNXR97977

32. Iron (II) transport via ABC system
   ATP [cytosol] + Fe2+ [extracellular space] + H2O [cytosol] => ADP [cytosol] + Fe2+ [cytosol] + H+ [cytosol] + Phosphate [cytosol]
   Genes: MLEJPJDI_00846
   MetaNetX MNXR99504

33. Iron (III) transport via ABC system, EC 3.6.3.30
   ATP [cytosol] + Iron (Fe3+) [extracellular space] + H2O [cytosol] => ADP [cytosol] + Iron (Fe3+) [cytosol] + H+ [cytosol] + Phosphate [cytosol]
   Genes: MLEJPJDI_04097 or MLEJPJDI_04453
   Rhea 12332, 12333; MetaNetX MNXR99525

34. Ferric iron uptake, plasma membrane
   Iron (Fe3+) [extracellular space] <=> Iron (Fe3+) [cytosol]
   Genes: MLEJPJDI_00301 or (MLEJPJDI_00301 and MLEJPJDI_00302)
   Rhea 34971, 34972; MetaNetX MNXR99522

35. Formate transport in via proton symport
   Formate [extracellular space] + H+ [extracellular space] => Formate [cytosol] + H+ [cytosol]
   Genes: MLEJPJDI_00747
   MetaNetX MNXR99621

36. D-galactonate transport via proton symport, reversible
   D-Galactonate [extracellular space] + H+ [extracellular space] => D-Galactonate [cytosol] + H+ [cytosol]
   Genes: MLEJPJDI_04468
   Rhea 29835, 29836; MetaNetX MNXR99960

37. D-galacturonate transport via proton symport, reversible
   D-Galacturonate [extracellular space] + H+ [extracellular space] => D-Galacturonate [cytosol] + H+ [cytosol]
   Genes: MLEJPJDI_00547 or MLEJPJDI_02748
   MetaNetX MNXR100020

38. D galactose transport in via proton symport
   D-Galactose [extracellular space] + H+ [extracellular space] => D-Galactose [cytosol] + H+ [cytosol]
   Genes: MLEJPJDI_02359 or MLEJPJDI_03280
   Rhea 29019, 29020; MetaNetX MNXR100026

39. Gamma butyrobetaine transport in via ABC system
   ATP [cytosol] + Gamma-butyrobetaine [extracellular space] + H2O [cytosol] => ADP [cytosol] + Gamma-butyrobetaine [cytosol] + H+ [cytosol] + Phosphate [cytosol]
   MetaNetX MNXR100052

40. D gluconate transport via proton symport
   D Gluconate [extracellular space] + H+ [extracellular space] => D Gluconate [cytosol] + H+ [cytosol]
   Rhea 28831, 28832; MetaNetX MNXR100209

41. D-gluconate transport via proton symport, reversible
   D-Gluconate [extracellular space] + H+ [extracellular space] => D-Gluconate [cytosol] + H+ [cytosol]
   Genes: MLEJPJDI_00469
   Rhea 28831, 28832; MetaNetX MNXR100209

42. D-glucuronate transport via proton symport, reversible
   D-Glucuronate [extracellular space] + H+ [extracellular space] => D-Glucuronate [cytosol] + H+ [cytosol]
   Genes: MLEJPJDI_00547 or MLEJPJDI_02748
   Rhea 28955, 28956; MetaNetX MNXR100234

43. D-glucose transport via ABC system, EC 3.6.3.17
   ATP [cytosol] + D-Glucose [extracellular space] + H2O [cytosol] => ADP [cytosol] + D-Glucose [cytosol] + H+ [cytosol] + Phosphate [cytosol]
   Genes: MLEJPJDI_04719 or MLEJPJDI_04720 or (MLEJPJDI_04172 and MLEJPJDI_04175 and MLEJPJDI_04719) or (MLEJPJDI_04174 and MLEJPJDI_04175 and MLEJPJDI_04719)
   MetaNetX MNXR100236

44. L-glutamine transport via ABC system, EC 3.6.3.21
   ATP [cytosol] + L-Glutamine [extracellular space] + H2O [cytosol] => ADP [cytosol] + L-Glutamine [cytosol] + H+ [cytosol] + Phosphate [cytosol]
   Genes: MLEJPJDI_01238 or MLEJPJDI_03126 or MLEJPJDI_03127 or MLEJPJDI_04611 or (MLEJPJDI_02397 and MLEJPJDI_03127) or (MLEJPJDI_03127 and MLEJPJDI_04275 and MLEJPJDI_04611) or (MLEJPJDI_02396 and MLEJPJDI_02397 and MLEJPJDI_02406 and MLEJPJDI_04611)
   Rhea 29895, 29896; MetaNetX MNXR100258

45. L-glutamate transport via ABC system, EC 3.6.3.21
   ATP [cytosol] + L-Glutamate [extracellular space] + H2O [cytosol] => ADP [cytosol] + L-Glutamate [cytosol] + H+ [cytosol] + Phosphate [cytosol]
   Genes: MLEJPJDI_01238 or MLEJPJDI_02396 or MLEJPJDI_03126 or MLEJPJDI_03127 or MLEJPJDI_04611 or (MLEJPJDI_02396 and MLEJPJDI_04612)
   Rhea 29035, 29036; MetaNetX MNXR100299

46. Na+/glutamate symport
   L-Glutamate [extracellular space] + Sodium [extracellular space] => L-Glutamate [cytosol] + Sodium [cytosol]
   Genes: MLEJPJDI_03723
   Rhea 29031, 29032; MetaNetX MNXR100285

47. Glycerol 3 phosphate transport in via proton symport
   Glycerol 3-phosphate [extracellular space] + H+ [extracellular space] => Glycerol 3-phosphate [cytosol] + H+ [cytosol]
   Genes: MLEJPJDI_00316
   MetaNetX MNXR100309

48. Glycine betaine transport via ABC system
   ATP [cytosol] + Glycine betaine [extracellular space] + H2O [cytosol] => ADP [cytosol] + Glycine betaine [cytosol] + H+ [cytosol] + Phosphate [cytosol]
   Genes: MLEJPJDI_04222
   Rhea 32783, 32784; MetaNetX MNXR100314

49. Sn-Glycerol 3-phosphate transport via ABC system, EC 3.6.3.20
   ATP [cytosol] + Glycerol 3-phosphate [extracellular space] + H2O [cytosol] => ADP [cytosol] + Glycerol 3-phosphate [cytosol] + H+ [cytosol] + Phosphate [cytosol]
   Genes: MLEJPJDI_03930 or (MLEJPJDI_03932 and MLEJPJDI_04175)
   Rhea 21668, 21669; MetaNetX MNXR100320

50. Glycerol-3-phosphate : phosphate antiporter
   Glycerol 3-phosphate [extracellular space] + Phosphate [cytosol] => Glycerol 3-phosphate [cytosol] + Phosphate [extracellular space]
   Genes: MLEJPJDI_00316
   Rhea 29015, 29016; MetaNetX MNXR100321

51. Gly-Cys ABC transporters
   ATP [cytosol] + Gly-Cys [extracellular space] + H2O [cytosol] => ADP [cytosol] + Gly-Cys [cytosol] + Phosphate [cytosol]

52. Dipeptide transport via ABC system gly-gln
   ATP [cytosol] + Gly-Gln [extracellular space] + H2O [cytosol] => ADP [cytosol] + Gly-Gln [cytosol] + H+ [cytosol] + Phosphate [cytosol]

53. Gly-Leu ABC transporters
   ATP [cytosol] + Gly-Leu [extracellular space] + H2O [cytosol] => ADP [cytosol] + Gly-Leu [cytosol] + Phosphate [cytosol]

54. Dipeptide transport via ABC system gly-met
   ATP [cytosol] + Gly-Met [extracellular space] + H2O [cytosol] => ADP [cytosol] + Gly-Met [cytosol] + H+ [cytosol] + Phosphate [cytosol]

55. Gly-Phe ABC transporters
   ATP [cytosol] + Gly-Phe [extracellular space] + H2O [cytosol] => ADP [cytosol] + Gly-Phe [cytosol] + Phosphate [cytosol]

56. Gly-Try ABC transporters
   ATP [cytosol] + Gly-Tyr [extracellular space] + H2O [cytosol] => ADP [cytosol] + Gly-Tyr [cytosol] + Phosphate [cytosol]

57. Glycine transport via ABC system
   ATP [cytosol] + Glycine [periplasm] + H2O [cytosol] => ADP [cytosol] + Glycine [cytosol] + H+ [cytosol] + Phosphate [cytosol]
   Genes: MLEJPJDI_01555 and MLEJPJDI_01556 and MLEJPJDI_01557 and MLEJPJDI_01558
   MetaNetX MNXR100367

58. GMP transport inout via proton symport
   GMP [extracellular space] + H+ [extracellular space] => GMP [cytosol] + H+ [cytosol]
   MetaNetX MNXR100385

59. Glutathione transport
   ATP [cytosol] + Reduced glutathione [extracellular space] + H2O [cytosol] => ADP [cytosol] + Reduced glutathione [cytosol] + H+ [cytosol] + Phosphate [cytosol]
   Genes: MLEJPJDI_00262 or MLEJPJDI_04329 or (MLEJPJDI_00419 and MLEJPJDI_04329) or (MLEJPJDI_02396 and MLEJPJDI_03291) or (MLEJPJDI_02851 and MLEJPJDI_03291) or (MLEJPJDI_04329 and MLEJPJDI_04638)

60. L-gulonate transport
   L-gulonate [extracellular space] <=> L-gulonate [periplasm]
   Genes: MLEJPJDI_00621 or MLEJPJDI_02880 or MLEJPJDI_03424
   MetaNetX MNXR100474

61. H2s transport (diffusion)
   Hydrogen sulfide [cytosol] <=> Hydrogen sulfide [extracellular space]
   Genes: none (spontaneous)
   MetaNetX MNXR100494

62. Bicarbonate transport via ABC
   ATP [cytosol] + H2O [cytosol] + Bicarbonate [extracellular space] => ADP [cytosol] + H+ [cytosol] + Bicarbonate [cytosol] + Phosphate [cytosol]
   MetaNetX MNXR96227

63. Hexadecanoate transport via proton symport
   H+ [periplasm] + Hexadecanoate (n-C16:0) [periplasm] => H+ [cytosol] + Hexadecanoate (n-C16:0) [cytosol]
   Genes: MLEJPJDI_00701
   MetaNetX MNXR100583

64. Hexanesulfonate transport via ABC system
   ATP [cytosol] + H2O [cytosol] + Hexanesulfonate [extracellular space] => ADP [cytosol] + H+ [cytosol] + Hexanesulfonate [cytosol] + Phosphate [cytosol]
   Genes: MLEJPJDI_04342 and MLEJPJDI_04344
   MetaNetX MNXR100620

65. L-histidine transport via ABC system, EC 3.6.3.21
   ATP [cytosol] + H2O [cytosol] + L-Histidine [extracellular space] => ADP [cytosol] + H+ [cytosol] + L-Histidine [cytosol] + Phosphate [cytosol]
   Genes: MLEJPJDI_00495 or MLEJPJDI_01238 or MLEJPJDI_03126 or MLEJPJDI_03127 or MLEJPJDI_03316 or MLEJPJDI_04611 or MLEJPJDI_04655
   Rhea 29891, 29892; MetaNetX MNXR100644

66. Hydroxymethl pyrimidine phosphate ABC transport
   4-Amino-5-hydroxymethyl-2-methylpyrimidine [extracellular space] + ATP [cytosol] + H2O [cytosol] => 4-Amino-5-hydroxymethyl-2-methylpyrimidine [cytosol] + ADP [cytosol] + H+ [cytosol] + Phosphate [cytosol]
   Genes: MLEJPJDI_03440

67. Ydroxyphenylacetate transport in via proton symporter
   4-Hydroxyphenylacetate [extracellular space] + H+ [extracellular space] => 4-Hydroxyphenylacetate [cytosol] + H+ [cytosol]
   Genes: MLEJPJDI_01245
   MetaNetX MNXR95020

68. Hydroquinone transport inout via proton symport
   H+ [extracellular space] + Hydroquinone [extracellular space] <=> H+ [cytosol] + Hydroquinone [cytosol]
   MetaNetX MNXR100703

69. L-isoleucine transport via ABC system
   ATP [cytosol] + H2O [cytosol] + L-Isoleucine [extracellular space] => ADP [cytosol] + H+ [cytosol] + L-Isoleucine [cytosol] + Phosphate [cytosol]
   Genes: MLEJPJDI_01238 or MLEJPJDI_03126 or MLEJPJDI_03127 or MLEJPJDI_04611
   Rhea 29819, 29820; MetaNetX MNXR100821

70. L isoleucine reversible transport via proton symport
   H+ [extracellular space] + L-Isoleucine [extracellular space] => H+ [cytosol] + L-Isoleucine [cytosol]
   Genes: MLEJPJDI_04643
   MetaNetX MNXR100822

71. Inositol transport in via ABC transport
   ATP [cytosol] + H2O [cytosol] + Myo-Inositol [extracellular space] => ADP [cytosol] + H+ [cytosol] + Myo-Inositol [cytosol] + Phosphate [cytosol]
   Genes: MLEJPJDI_02891
   MetaNetX MNXR100846

72. Inositol transport in via proton symport
   H+ [extracellular space] + Myo-Inositol [extracellular space] => H+ [cytosol] + Myo-Inositol [cytosol]
   Genes: MLEJPJDI_04229
   MetaNetX MNXR100841

73. Isethionate transport via ABC system
   ATP [cytosol] + H2O [cytosol] + Isethionate [extracellular space] => ADP [cytosol] + H+ [cytosol] + Isethionate [cytosol] + Phosphate [cytosol]
   Genes: MLEJPJDI_04342 and MLEJPJDI_04344
   MetaNetX MNXR100880

74. Lactose transport via ABC system (import)
   ATP [cytosol] + H2O [cytosol] + Lactose [extracellular space] => ADP [cytosol] + H+ [cytosol] + Lactose [cytosol] + Phosphate [cytosol]
   Genes: MLEJPJDI_04719
   MetaNetX MNXR101024

75. Cysteate transport via ABC system
   L-Cysteate [extracellular space] + ATP [cytosol] + H2O [cytosol] => L-Cysteate [cytosol] + ADP [cytosol] + H+ [cytosol] + Phosphate [cytosol]
   Genes: MLEJPJDI_04342 and MLEJPJDI_04344
   MetaNetX MNXR101033

76. L-leucine transport via ABC system
   ATP [cytosol] + H2O [cytosol] + L-Leucine [extracellular space] => ADP [cytosol] + H+ [cytosol] + L-Leucine [cytosol] + Phosphate [cytosol]
   Genes: MLEJPJDI_01238 or MLEJPJDI_03126 or MLEJPJDI_03127 or MLEJPJDI_04611
   Rhea 29807, 29808; MetaNetX MNXR101054

77. L-leucine transport in via sodium symport
   L-Leucine [periplasm] + Sodium [periplasm] <=> L-Leucine [cytosol] + Sodium [cytosol]
   Genes: MLEJPJDI_02953
   Rhea 29263, 29264; MetaNetX MNXR101056

78. L leucine reversible transport via proton symport
   H+ [extracellular space] + L-Leucine [extracellular space] => H+ [cytosol] + L-Leucine [cytosol]
   Genes: MLEJPJDI_04643
   MetaNetX MNXR101055

79. L lysine transport out via proton antiport reversible
   H+ [extracellular space] + L-Lysine [cytosol] => H+ [cytosol] + L-Lysine [extracellular space]
   Genes: MLEJPJDI_00187 or MLEJPJDI_02439
   MetaNetX MNXR101267

80. MALTHPabc
   ATP [cytosol] + H2O [cytosol] + Maltoheptaose [extracellular space] => ADP [cytosol] + H+ [cytosol] + Maltoheptaose [cytosol] + Phosphate [cytosol]
   Genes: MLEJPJDI_04174 and MLEJPJDI_04175 and MLEJPJDI_04719
   MetaNetX MNXR101352

81. Maltohexaose transport via ABC system
   ATP [cytosol] + H2O [cytosol] + Maltohexaose [extracellular space] => ADP [cytosol] + H+ [cytosol] + Maltohexaose [cytosol] + Phosphate [cytosol]
   Genes: MLEJPJDI_04174 and MLEJPJDI_04175
   MetaNetX MNXR101353

82. Maltotriose transport via ABC system, EC 3.6.3
   ATP [cytosol] + H2O [cytosol] + Maltotriose [extracellular space] => ADP [cytosol] + H+ [cytosol] + Maltotriose [cytosol] + Phosphate [cytosol]
   Genes: MLEJPJDI_04720 or (MLEJPJDI_04174 and MLEJPJDI_04175)
   MetaNetX MNXR101358

83. Maltose transport via ABC system, EC 3.6.3.19
   ATP [cytosol] + H2O [cytosol] + Maltose [extracellular space] => ADP [cytosol] + H+ [cytosol] + Maltose [cytosol] + Phosphate [cytosol]
   Genes: MLEJPJDI_04173 or MLEJPJDI_04174 or MLEJPJDI_04175 or MLEJPJDI_04719 or MLEJPJDI_04720 or (MLEJPJDI_04172 and MLEJPJDI_04175 and MLEJPJDI_04719) or (MLEJPJDI_04174 and MLEJPJDI_04175 and MLEJPJDI_04719)
   Rhea 22132, 22133; MetaNetX MNXR101362

84. Na+/malate symporter
   L-Malate [extracellular space] + Sodium [extracellular space] => L-Malate [periplasm] + Sodium [periplasm]
   MetaNetX MNXR101368

85. D-methionine transport via ABC system
   ATP [cytosol] + H2O [cytosol] + D-Methionine [extracellular space] => ADP [cytosol] + H+ [cytosol] + D-Methionine [cytosol] + Phosphate [cytosol]
   Genes: MLEJPJDI_00440 or MLEJPJDI_02270 or MLEJPJDI_04621 or (MLEJPJDI_02600 and MLEJPJDI_02759) or (MLEJPJDI_01236 and MLEJPJDI_01237 and MLEJPJDI_01238)
   Rhea 29767, 29768; MetaNetX MNXR101472

86. L methionine R oxide transport via ABC system
   ATP [cytosol] + H2O [cytosol] + L methionine R oxide [extracellular space] => ADP [cytosol] + H+ [cytosol] + L methionine R oxide [cytosol] + Phosphate [cytosol]
   Genes: MLEJPJDI_04621 or (MLEJPJDI_01236 and MLEJPJDI_01237 and MLEJPJDI_01238)
   MetaNetX MNXR101487

87. L methionine S oxide transport via ABC system
   ATP [cytosol] + H2O [cytosol] + L Methionine S oxide [extracellular space] => ADP [cytosol] + H+ [cytosol] + L Methionine S oxide [cytosol] + Phosphate [cytosol]
   Genes: MLEJPJDI_04621 or (MLEJPJDI_01236 and MLEJPJDI_01237 and MLEJPJDI_01238)
   MetaNetX MNXR101482

88. L-methionine transport via ABC system
   ATP [cytosol] + H2O [cytosol] + L-Methionine [extracellular space] => ADP [cytosol] + H+ [cytosol] + L-Methionine [cytosol] + Phosphate [cytosol]
   Genes: MLEJPJDI_00438 or MLEJPJDI_00440 or MLEJPJDI_01238 or MLEJPJDI_02270 or MLEJPJDI_03126 or MLEJPJDI_03127 or MLEJPJDI_04611 or MLEJPJDI_04621 or (MLEJPJDI_01236 and MLEJPJDI_01237 and MLEJPJDI_01238)
   Rhea 29779, 29780; MetaNetX MNXR101489

89. Magnesium transport in/out via permease (no H+)
   Magnesium [cytosol] <=> Magnesium [extracellular space]
   Genes: MLEJPJDI_03262 or MLEJPJDI_04059
   Rhea 29827, 29828; MetaNetX MNXR101507

90. Manganese transport via ABC system, EC 3.6.3.35
   ATP [cytosol] + H2O [cytosol] + Manganese [extracellular space] => ADP [cytosol] + H+ [cytosol] + Manganese [cytosol] + Phosphate [cytosol]
   Genes: MLEJPJDI_02319 or (MLEJPJDI_03017 and MLEJPJDI_03019) or (MLEJPJDI_03018 and MLEJPJDI_03019) or (MLEJPJDI_03017 and MLEJPJDI_03018 and MLEJPJDI_03019)
   Rhea 17365, 17366; MetaNetX MNXR101680

91. Methanesulfonate transport via ABC system
   ATP [cytosol] + H2O [cytosol] + Methanesulfonate [extracellular space] => ADP [cytosol] + H+ [cytosol] + Methanesulfonate [cytosol] + Phosphate [cytosol]
   Genes: MLEJPJDI_04342 and MLEJPJDI_04344
   MetaNetX MNXR101741

92. NADH: quinone oxidoreductas, NQR-type
   4 H+ [cytosol] + Sodium [cytosol] + NADH [cytosol] + Ubiquinone-8 [cytosol] => 3 H+ [periplasm] + Sodium [periplasm] + NAD+ [cytosol] + Ubiquinol-8 [cytosol]
   Genes: MLEJPJDI_03799
   MetaNetX MNXR101878

93. Nickel transport via ABC system, EC 3.6.3.24
   ATP [cytosol] + H2O [cytosol] + Nickel [extracellular space] => ADP [cytosol] + H+ [cytosol] + Nickel [cytosol] + Phosphate [cytosol]
   Genes: MLEJPJDI_04636 or MLEJPJDI_04638 or (MLEJPJDI_00264 and MLEJPJDI_00265)
   Rhea 15557, 15558; MetaNetX MNXR101959

94. Octadecanoate transport via proton symport
   H+ [periplasm] + Octadecanoate (n-C18:0) [periplasm] => H+ [cytosol] + Octadecanoate (n-C18:0) [cytosol]
   Genes: MLEJPJDI_00702
   MetaNetX MNXR102142

95. Octadecenoate transport via proton symport
   H+ [periplasm] + Octadecenoate (n-C18:1) [periplasm] => H+ [cytosol] + Octadecenoate (n-C18:1) [cytosol]
   Genes: MLEJPJDI_00702
   MetaNetX MNXR102143

96. Phosphoenolpyruvate transport in via proton symport
   H+ [extracellular space] + Phosphoenolpyruvate [extracellular space] => H+ [cytosol] + Phosphoenolpyruvate [cytosol]
   MetaNetX MNXR102493

97. N-Acetyl-D-glucosamine transport via PEP:Pyr PTS
   N-Acetyl-D-glucosamine [extracellular space] + Phosphoenolpyruvate [cytosol] => N-Acetyl-D-glucosamine 6-phosphate [cytosol] + Pyruvate [cytosol]
   Genes: MLEJPJDI_01101 and MLEJPJDI_02489
   MetaNetX MNXR95253

98. Galactose transport via PTS
   D-Galactose [extracellular space] + Phosphoenolpyruvate [cytosol] <=> D-Galactose 6-phosphate [cytosol] + Pyruvate [cytosol]

99. Arbutin transport via PEPPyr PTS
   Arbutin [extracellular space] + Phosphoenolpyruvate [cytosol] => Arbutin 6-phosphate [cytosol] + Pyruvate [cytosol]
   Genes: MLEJPJDI_01101 or (MLEJPJDI_01101 and MLEJPJDI_02489 and MLEJPJDI_03908)
   Rhea 34943, 34944; MetaNetX MNXR95932

100. L-ascorbate transport via PEP:Pyr PTS
   L-Ascorbate [extracellular space] + Phosphoenolpyruvate [cytosol] => L-ascorbate-6-phosphate [cytosol] + Pyruvate [cytosol]
   Genes: MLEJPJDI_02079 and MLEJPJDI_02080

101. D-fructose transport via PEP:Pyr PTS
   D-Fructose [extracellular space] + Phosphoenolpyruvate [cytosol] => D-Fructose 1-phosphate [cytosol] + Pyruvate [cytosol]
   Genes: MLEJPJDI_01358 or MLEJPJDI_01359 or MLEJPJDI_02491 or (MLEJPJDI_01101 and MLEJPJDI_02489) or (MLEJPJDI_01101 and MLEJPJDI_01359 and MLEJPJDI_02489)
   MetaNetX MNXR99661

102. D-glucosamine transport via PEP:Pyr PTS
   D-Glucosamine [extracellular space] + Phosphoenolpyruvate [cytosol] => D-Glucosamine 6-phosphate [cytosol] + Pyruvate [cytosol]
   Genes: MLEJPJDI_04099 or (MLEJPJDI_01101 and MLEJPJDI_02489)
   MetaNetX MNXR100034

103. D-glucose transport via PEP:Pyr PTS
   D-Glucose [extracellular space] + Phosphoenolpyruvate [cytosol] => D-Glucose 6-phosphate [cytosol] + Pyruvate [cytosol]
   Genes: MLEJPJDI_04093 or MLEJPJDI_04099 or (MLEJPJDI_01101 and MLEJPJDI_02489)
   MetaNetX MNXR100237

104. Maltose transport via PEP:Pyr PTS
   Maltose [extracellular space] + Phosphoenolpyruvate [cytosol] => Maltose 6'-phosphate [cytosol] + Pyruvate [cytosol]
   Genes: MLEJPJDI_04093 or (MLEJPJDI_01101 and MLEJPJDI_02489)
   MetaNetX MNXR101363

105. D-mannose transport via PEP:Pyr PTS
   D-Mannose [extracellular space] + Phosphoenolpyruvate [cytosol] => D-Mannose 6-phosphate [cytosol] + Pyruvate [cytosol]
   Genes: MLEJPJDI_01358 or (MLEJPJDI_01357 and MLEJPJDI_01358) or (MLEJPJDI_01101 and MLEJPJDI_02489 and MLEJPJDI_02491)
   MetaNetX MNXR101401

106. Mannitol transport via PEP:Pyr PTS
   D-Mannitol [extracellular space] + Phosphoenolpyruvate [cytosol] => D-Mannitol 1-phosphate [cytosol] + Pyruvate [cytosol]
   Genes: MLEJPJDI_01356 or (MLEJPJDI_01101 and MLEJPJDI_02489)
   MetaNetX MNXR101677

107. Salicin transport via PEP:Pyr PTS
   Phosphoenolpyruvate [cytosol] + Salicin [extracellular space] => Pyruvate [cytosol] + Salicin 6-phosphate [cytosol]
   Genes: MLEJPJDI_01101 or (MLEJPJDI_01101 and MLEJPJDI_02489 and MLEJPJDI_03908)
   MetaNetX MNXR104266

108. Sucrose transport via PEP:Pyr PTS
   Phosphoenolpyruvate [cytosol] + Sucrose [extracellular space] => Pyruvate [cytosol] + Sucrose 6-phosphate [cytosol]
   Genes: MLEJPJDI_01101 and MLEJPJDI_02489
   MetaNetX MNXR104643

109. Trehalose transport via PEP:Pyr PTS, EC 2.7.1.69
   Phosphoenolpyruvate [cytosol] + Trehalose [extracellular space] => Pyruvate [cytosol] + Alpha,alpha'-Trehalose 6-phosphate [cytosol]
   Genes: MLEJPJDI_00014 or (MLEJPJDI_01101 and MLEJPJDI_02489)
   MetaNetX MNXR104931

110. Phosphate transport via ABC system, EC 3.6.3.27
   ATP [cytosol] + H2O [cytosol] + Phosphate [extracellular space] => ADP [cytosol] + H+ [cytosol] + 2 Phosphate [cytosol]
   Genes: MLEJPJDI_00829
   Rhea 24440, 24441; MetaNetX MNXR102870

111. Phosphate transport in/out via three Na+ symporter
   3 Sodium [extracellular space] + Phosphate [extracellular space] => 3 Sodium [cytosol] + Phosphate [cytosol]
   Genes: MLEJPJDI_01475
   MetaNetX MNXR102874

112. Tripeptide Opp3 transport
   ATP [cytosol] + H2O [cytosol] + Proline-histidine-glutamine tripeptide [extracellular space] => ADP [cytosol] + H+ [cytosol] + Phosphate [cytosol] + Proline-histidine-glutamine tripeptide [cytosol]
   Genes: MLEJPJDI_00264 and MLEJPJDI_03871 and MLEJPJDI_03872

113. L-proline transport via ABC system
   ATP [cytosol] + H2O [cytosol] + L-Proline [extracellular space] => ADP [cytosol] + H+ [cytosol] + Phosphate [cytosol] + L-Proline [cytosol]
   Genes: MLEJPJDI_01238 or MLEJPJDI_03126 or MLEJPJDI_03127 or MLEJPJDI_04222 or MLEJPJDI_04611
   Rhea 29815, 29816; MetaNetX MNXR103210

114. Putrescine transport via ABC system, EC 3.6.3.31
   ATP [cytosol] + H2O [cytosol] + Putrescine [extracellular space] => ADP [cytosol] + H+ [cytosol] + Phosphate [cytosol] + Putrescine [cytosol]
   Genes: MLEJPJDI_02292 or MLEJPJDI_04453 or MLEJPJDI_04826 or (MLEJPJDI_04453 and MLEJPJDI_04454)
   Rhea 29995, 29996; MetaNetX MNXR103338

115. L-rhamnose transport (ATP-dependent)
   ATP [cytosol] + H2O [cytosol] + L-Rhamnose [extracellular space] => ADP [cytosol] + H+ [cytosol] + Phosphate [cytosol] + L-Rhamnose [cytosol]
   Genes: MLEJPJDI_04194 and MLEJPJDI_04195
   MetaNetX MNXR104040

116. Nicotinamide riboside transport
   N Ribosylnicotinamide [periplasm] => N Ribosylnicotinamide [cytosol]
   Genes: MLEJPJDI_03215
   Rhea 33163, 33164; MetaNetX MNXR104059

117. Tripeptide transport
   ATP [cytosol] + H2O [cytosol] + Serine-glutamine-glycine tripeptide [extracellular space] => ADP [cytosol] + H+ [cytosol] + Phosphate [cytosol] + Serine-glutamine-glycine tripeptide [cytosol]
   Genes: MLEJPJDI_00264 and MLEJPJDI_03871 and MLEJPJDI_03872

118. SKMt2
   H+ [extracellular space] + Shikimate [extracellular space] => H+ [cytosol] + Shikimate [cytosol]
   Genes: MLEJPJDI_01798
   Rhea 28971, 28972; MetaNetX MNXR104393

119. Siderophore Mediated Iron Acquisition: Staphyloferrin B transport via ABC
   ATP [cytosol] + H2O [cytosol] + Iron bound extracellular staphyloferrin A [extracellular space] => ADP [cytosol] + Fe2+ [cytosol] + H+ [cytosol] + Phosphate [cytosol] + Staphyloferrin A [cytosol]

120. STFRNAt
   Staphyloferrin A [cytosol] => Staphyloferrin A [extracellular space]
   Genes: MLEJPJDI_03658

121. Sulfate transport in via proton symport
   H+ [extracellular space] + Sulfate [extracellular space] => H+ [cytosol] + Sulfate [cytosol]
   Genes: MLEJPJDI_03492
   Rhea 28574, 28575; MetaNetX MNXR104466

122. Spermidine transport via ABC system, EC 3.6.3.31
   ATP [cytosol] + H2O [cytosol] + Spermidine [extracellular space] => ADP [cytosol] + H+ [cytosol] + Phosphate [cytosol] + Spermidine [cytosol]
   Genes: MLEJPJDI_04453 or MLEJPJDI_04826 or (MLEJPJDI_04453 and MLEJPJDI_04454)
   Rhea 29999, 30000; MetaNetX MNXR104494

123. STFRNBt
   Staphyloferrin B [cytosol] => Staphyloferrin B [extracellular space]
   Genes: MLEJPJDI_02370

124. Sucrose ABC transporter (periplasm)
   ATP [cytosol] + H2O [cytosol] + Sucrose [periplasm] => ADP [cytosol] + H+ [cytosol] + Phosphate [cytosol] + Sucrose [cytosol]
   Genes: MLEJPJDI_04175
   MetaNetX MNXR104639

125. Sulfoacetate transport via ABC system
   ATP [cytosol] + H2O [cytosol] + Sulfoacetate [extracellular space] => ADP [cytosol] + H+ [cytosol] + Phosphate [cytosol] + Sulfoacetate [cytosol]
   Genes: MLEJPJDI_04342 and MLEJPJDI_04344
   MetaNetX MNXR104645

126. Sulfate transport via ABC system, EC 3.6.3.25
   ATP [cytosol] + H2O [cytosol] + Sulfate [extracellular space] => ADP [cytosol] + H+ [cytosol] + Phosphate [cytosol] + Sulfate [cytosol]
   Genes: MLEJPJDI_04826
   Rhea 10192, 10193; MetaNetX MNXR104655

127. Sulfur diffusion
   Sulfur [extracellular space] <=> Sulfur [cytosol]
   Genes: none (spontaneous)
   MetaNetX MNXR138845

128. Taurine transport via ABC system, EC 3.6.3.36
   ATP [cytosol] + H2O [cytosol] + Taurine [extracellular space] => ADP [cytosol] + H+ [cytosol] + Phosphate [cytosol] + Taurine [cytosol]
   Genes: MLEJPJDI_04342 or MLEJPJDI_04771 or (MLEJPJDI_03844 and MLEJPJDI_04771) or (MLEJPJDI_04342 and MLEJPJDI_04344) or (MLEJPJDI_04618 and MLEJPJDI_04771)
   Rhea 14613, 14614; MetaNetX MNXR104732

129. Thiamine transport via ABC system
   ATP [cytosol] + H2O [cytosol] + Thiamin [extracellular space] => ADP [cytosol] + H+ [cytosol] + Phosphate [cytosol] + Thiamin [cytosol]
   Genes: MLEJPJDI_03440
   MetaNetX MNXR138862

130. Thymine transport inout via proton symport
   H+ [extracellular space] + Thymine [extracellular space] => H+ [cytosol] + Thymine [cytosol]
   MetaNetX MNXR104830

131. Trehalose  transport via ABC system
   ATP [cytosol] + H2O [cytosol] + Trehalose [extracellular space] => ADP [cytosol] + H+ [cytosol] + Phosphate [cytosol] + Trehalose [cytosol]
   Genes: MLEJPJDI_04174 and MLEJPJDI_04175 and MLEJPJDI_04719
   MetaNetX MNXR104930

132. Tetradecanoate transport via proton symport
   H+ [periplasm] + Tetradecanoate (n-C14:0) [periplasm] => H+ [cytosol] + Tetradecanoate (n-C14:0) [cytosol]
   Genes: MLEJPJDI_00712
   MetaNetX MNXR104971

133. Uracil transport in via proton symport
   H+ [extracellular space] + Uracil [extracellular space] => H+ [cytosol] + Uracil [cytosol]
   Genes: MLEJPJDI_03954
   Rhea 29239, 29240; MetaNetX MNXR105148

134. L-valine transport via ABC system
   ATP [cytosol] + H2O [cytosol] + L-Valine [extracellular space] => ADP [cytosol] + H+ [cytosol] + Phosphate [cytosol] + L-Valine [cytosol]
   Genes: MLEJPJDI_01238 or MLEJPJDI_03126 or MLEJPJDI_03127 or MLEJPJDI_04611
   Rhea 29803, 29804; MetaNetX MNXR105187

135. L valine reversible transport via proton symport
   H+ [extracellular space] + L-Valine [extracellular space] => H+ [cytosol] + L-Valine [cytosol]
   Genes: MLEJPJDI_04643
   MetaNetX MNXR105188

136. D-xylose transport via ABC system
   ATP [cytosol] + H2O [cytosol] + D-Xylose [extracellular space] => ADP [cytosol] + H+ [cytosol] + Phosphate [cytosol] + D-Xylose [cytosol]
   Genes: MLEJPJDI_04194 or (MLEJPJDI_03708 and MLEJPJDI_03980 and MLEJPJDI_04807)
   Rhea 29899, 29900; MetaNetX MNXR105268

137. D-xylose transport in via proton symport
   H+ [extracellular space] + D-Xylose [extracellular space] => H+ [cytosol] + D-Xylose [cytosol]
   Genes: MLEJPJDI_02359 or MLEJPJDI_03280
   Rhea 28959, 28960; MetaNetX MNXR105271

138. Zinc transport via ABC system, EC 3.6.3.5
   ATP [cytosol] + H2O [cytosol] + Zinc [extracellular space] => ADP [cytosol] + H+ [cytosol] + Phosphate [cytosol] + Zinc [cytosol]
   Genes: MLEJPJDI_03226 or MLEJPJDI_03440 or MLEJPJDI_04636
   Rhea 29795, 29796; MetaNetX MNXR105281

139. Acetoin transport via ABC system
   R Acetoin [extracellular space] + ATP [cytosol] + H2O [cytosol] => R Acetoin [cytosol] + ADP [cytosol] + H+ [cytosol] + Phosphate [cytosol]
   Genes: MLEJPJDI_03589 or (MLEJPJDI_03589 and MLEJPJDI_03590)
   MetaNetX MNXR95424

140. Acetoin efflux  via ABC system
   R Acetoin [cytosol] + ATP [cytosol] + H2O [cytosol] => R Acetoin [extracellular space] + ADP [cytosol] + H+ [cytosol] + Phosphate [cytosol]
   Genes: MLEJPJDI_03589 and MLEJPJDI_03590
   MetaNetX MNXR95425

141. Calcium efflux  via ABC system, EC 3.6.3.8
   ATP [cytosol] + Calcium [cytosol] + H2O [cytosol] => ADP [cytosol] + Calcium [extracellular space] + H+ [cytosol] + Phosphate [cytosol]
   Genes: MLEJPJDI_04469
   Rhea 18105, 18106; MetaNetX MNXR96435

142. Citrate transport in via Ca complex
   Calcium [extracellular space] + Citrate [extracellular space] + H+ [extracellular space] => Calcium [cytosol] + Citrate [cytosol] + H+ [cytosol]
   Genes: MLEJPJDI_02454
   MetaNetX MNXR96744

143. Cobalt (Co+2) transport via diffusion (extracellular to cytoplasm)
   Co2+ [cytosol] <=> Co2+ [extracellular space]
   Genes: MLEJPJDI_03262
   Rhea 28578, 28579; MetaNetX MNXR96821

144. Cobalt transport via ABC system
   ATP [cytosol] + Co2+ [extracellular space] + H2O [cytosol] => ADP [cytosol] + Co2+ [cytosol] + H+ [cytosol] + Phosphate [cytosol]
   Genes: MLEJPJDI_03340 or MLEJPJDI_04636
   Rhea 32779, 32780; MetaNetX MNXR96862

145. Molybdate transport via ABC system, EC 3.6.3.29
   ATP [cytosol] + H2O [cytosol] + Molybdate [extracellular space] => ADP [cytosol] + H+ [cytosol] + Molybdate [cytosol] + Phosphate [cytosol]
   Genes: MLEJPJDI_04680
   Rhea 22020, 22021; MetaNetX MNXR101689

146. T06232b, EC 3.6.3.29
   ATP [cytosol] + H2O [cytosol] + Molybdate [cytosol] => ADP [cytosol] + H+ [cytosol] + Molybdate [extracellular space] + Phosphate [cytosol]
   Genes: MLEJPJDI_04680

147. D-ribose transport via ABC system, EC 3.6.3.17
   ATP [cytosol] + H2O [cytosol] + D-Ribose [extracellular space] => ADP [cytosol] + H+ [cytosol] + Phosphate [cytosol] + D-Ribose [cytosol]
   Genes: MLEJPJDI_03982 or MLEJPJDI_04719 or (MLEJPJDI_00392 and MLEJPJDI_03981) or (MLEJPJDI_00391 and MLEJPJDI_00392 and MLEJPJDI_04807) or (MLEJPJDI_00391 and MLEJPJDI_03624 and MLEJPJDI_03707) or (MLEJPJDI_00429 and MLEJPJDI_00430 and MLEJPJDI_04733) or (MLEJPJDI_00430 and MLEJPJDI_00431 and MLEJPJDI_04808) or (MLEJPJDI_04172 and MLEJPJDI_04175 and MLEJPJDI_04719) or (MLEJPJDI_04174 and MLEJPJDI_04175 and MLEJPJDI_04719)
   Rhea 29903, 29904; MetaNetX MNXR104034

148. D ribose transport out via ABC system
   ATP [cytosol] + H2O [cytosol] + D-Ribose [cytosol] => ADP [cytosol] + H+ [cytosol] + Phosphate [cytosol] + D-Ribose [extracellular space]
   Genes: MLEJPJDI_00430 and MLEJPJDI_00431 and MLEJPJDI_04808
   Rhea 29903, 29904; MetaNetX MNXR104035

Boundary reactions, cytosol, both ways: Benzaldehyde; Indole 3 acetaldehyde.

Boundary reactions, extracellular space, both ways: Mercury charged 2; Potassium.

Boundary reactions, extracellular space, leaves the system: Pimelate; N Ribosylnicotinamide; Trithionate.

Subsystem: Transport